One subsystem of Carnobacterium_maltaromaticum_S47_bc42_testmultiplegenomes (TheMEMOLab/SalmonMicrobialGenomeAtlas_SMGA), a genome-scale metabolic model of Carnobacterium maltaromaticum: 14 reactions and 14 genes.

1. Cytosine Deaminase, EC 3.5.4.1
   cytosine + H2O + H+ → Ammonium + uracil  (cytosol)
   Genes: Carnobacterium_maltaromaticum_S47_bc42__testmultiplegenomes.RAST.CDS.2194 or Carnobacterium_maltaromaticum_S47_bc42__testmultiplegenomes.RAST.CDS.552 or Carnobacterium_maltaromaticum_S47_bc42__testmultiplegenomes.RAST.CDS.1673

2. Pyrimidine-Nucleoside Phosphorylase (Uracil), EC 2.4.2.2, 2.4.2.3
   phosphate + Uridine ⇌ alpha-D-Ribose 1-phosphate + uracil  (cytosol)
   Genes: Carnobacterium_maltaromaticum_S47_bc42__testmultiplegenomes.RAST.CDS.3199

3. pyrimidine nucleoside phosphorylase cytosine
   cytosine + alpha-D-Ribose 1-phosphate ⇌ Cytidine + phosphate  (cytosol)
   Genes: Carnobacterium_maltaromaticum_S47_bc42__testmultiplegenomes.RAST.CDS.3199

4. Cytidine Deaminase, EC 3.5.4.5
   Cytidine + H2O + H+ → Ammonium + Uridine  (cytosol)
   Genes: Carnobacterium_maltaromaticum_S47_bc42__testmultiplegenomes.RAST.CDS.2043 or Carnobacterium_maltaromaticum_S47_bc42__testmultiplegenomes.RAST.CDS.3195

5. dCMP deaminase irreversible
   dCMP + H2O + H+ → dUMP + Ammonium  (cytosol)
   Genes: Carnobacterium_maltaromaticum_S47_bc42__testmultiplegenomes.RAST.CDS.1620

6. 5-Nucleotidase (dUMP), EC 3.1.3.5, 3.1.3.89
   dUMP + H2O → Deoxyuridine + phosphate  (cytosol)
   Genes: Carnobacterium_maltaromaticum_S47_bc42__testmultiplegenomes.RAST.CDS.211 or Carnobacterium_maltaromaticum_S47_bc42__testmultiplegenomes.RAST.CDS.4116 or Carnobacterium_maltaromaticum_S47_bc42__testmultiplegenomes.RAST.CDS.212 or Carnobacterium_maltaromaticum_S47_bc42__testmultiplegenomes.RAST.CDS.4115

7. DUTP Diphosphatase, EC 3.6.1.-, 3.6.1.23, 3.6.1.9
   dUTP + H2O → dUMP + H+ + Diphosphate  (cytosol)
   Genes: Carnobacterium_maltaromaticum_S47_bc42__testmultiplegenomes.RAST.CDS.372

8. 5-Methylcytosine aminohydrolase
   5-Methylcytosine + H2O + H+ → Ammonium + Thymine  (cytosol)
   Genes: Carnobacterium_maltaromaticum_S47_bc42__testmultiplegenomes.RAST.CDS.2194 or Carnobacterium_maltaromaticum_S47_bc42__testmultiplegenomes.RAST.CDS.552 or Carnobacterium_maltaromaticum_S47_bc42__testmultiplegenomes.RAST.CDS.1673

9. Thymidine Phosphorylase, EC 2.4.2.2, 2.4.2.4
   phosphate + Thymidine ⇌ 2-Deoxy-D-ribose 1-phosphate + Thymine  (cytosol)
   Genes: Carnobacterium_maltaromaticum_S47_bc42__testmultiplegenomes.RAST.CDS.3199

10. 5-Nucleotidase (UMP), EC 3.1.3.5
   H2O + UMP → phosphate + Uridine  (cytosol)
   Genes: Carnobacterium_maltaromaticum_S47_bc42__testmultiplegenomes.RAST.CDS.4115 or Carnobacterium_maltaromaticum_S47_bc42__testmultiplegenomes.RAST.CDS.211 or Carnobacterium_maltaromaticum_S47_bc42__testmultiplegenomes.RAST.CDS.212 or Carnobacterium_maltaromaticum_S47_bc42__testmultiplegenomes.RAST.CDS.4116

11. 5-Nucleotidase (dCMP), EC 3.1.3.5, 3.1.3.89
   dCMP + H2O → Deoxycytidine + phosphate  (cytosol)
   Genes: (Carnobacterium_maltaromaticum_S47_bc42__testmultiplegenomes.RAST.CDS.4115 or Carnobacterium_maltaromaticum_S47_bc42__testmultiplegenomes.RAST.CDS.211 or Carnobacterium_maltaromaticum_S47_bc42__testmultiplegenomes.RAST.CDS.4116 or Carnobacterium_maltaromaticum_S47_bc42__testmultiplegenomes.RAST.CDS.212) or (Carnobacterium_maltaromaticum_S47_bc42__testmultiplegenomes.RAST.CDS.3051 or Carnobacterium_maltaromaticum_S47_bc42__testmultiplegenomes.RAST.CDS.3050)

12. Deoxycytidine Deaminase, EC 3.5.4.5
   Deoxycytidine + H2O + H+ → Deoxyuridine + Ammonium  (cytosol)
   Genes: Carnobacterium_maltaromaticum_S47_bc42__testmultiplegenomes.RAST.CDS.3195 or Carnobacterium_maltaromaticum_S47_bc42__testmultiplegenomes.RAST.CDS.2043

13. 5-Nucleotidase (CMP), EC 3.1.3.5, 3.1.3.91
   CMP + H2O → Cytidine + phosphate  (cytosol)
   Genes: Carnobacterium_maltaromaticum_S47_bc42__testmultiplegenomes.RAST.CDS.211 or Carnobacterium_maltaromaticum_S47_bc42__testmultiplegenomes.RAST.CDS.212 or Carnobacterium_maltaromaticum_S47_bc42__testmultiplegenomes.RAST.CDS.4116 or Carnobacterium_maltaromaticum_S47_bc42__testmultiplegenomes.RAST.CDS.4115

14. 5-Nucleotidase (dTMP), EC 3.1.3.35, 3.1.3.5, 3.1.3.89
   dTMP + H2O → phosphate + Thymidine  (cytosol)
   Genes: Carnobacterium_maltaromaticum_S47_bc42__testmultiplegenomes.RAST.CDS.211 or Carnobacterium_maltaromaticum_S47_bc42__testmultiplegenomes.RAST.CDS.4116 or Carnobacterium_maltaromaticum_S47_bc42__testmultiplegenomes.RAST.CDS.212 or Carnobacterium_maltaromaticum_S47_bc42__testmultiplegenomes.RAST.CDS.4115

Genes: Carnobacterium_maltaromaticum_S47_bc42__testmultiplegenomes.RAST.CDS.2194, Carnobacterium_maltaromaticum_S47_bc42__testmultiplegenomes.RAST.CDS.552, Carnobacterium_maltaromaticum_S47_bc42__testmultiplegenomes.RAST.CDS.1673, Carnobacterium_maltaromaticum_S47_bc42__testmultiplegenomes.RAST.CDS.2043, Carnobacterium_maltaromaticum_S47_bc42__testmultiplegenomes.RAST.CDS.3195, Carnobacterium_maltaromaticum_S47_bc42__testmultiplegenomes.RAST.CDS.1620, Carnobacterium_maltaromaticum_S47_bc42__testmultiplegenomes.RAST.CDS.372, Carnobacterium_maltaromaticum_S47_bc42__testmultiplegenomes.RAST.CDS.211, Carnobacterium_maltaromaticum_S47_bc42__testmultiplegenomes.RAST.CDS.4116, Carnobacterium_maltaromaticum_S47_bc42__testmultiplegenomes.RAST.CDS.212, Carnobacterium_maltaromaticum_S47_bc42__testmultiplegenomes.RAST.CDS.4115, Carnobacterium_maltaromaticum_S47_bc42__testmultiplegenomes.RAST.CDS.3051, Carnobacterium_maltaromaticum_S47_bc42__testmultiplegenomes.RAST.CDS.3050, Carnobacterium_maltaromaticum_S47_bc42__testmultiplegenomes.RAST.CDS.3199

Subsystem: Pyrimidine catabolism